One subsystem of Nostoc-punctiforme (paromita98/RECONSTRUCTION-OF-GENOME-SCALE-METABOLIC-MODEL), a genome-scale metabolic model of Nostoc punctiforme: 18 reactions and 5 genes.

- H2O + Gluconolactone -> H+ + GLCN in the cytosol. D-Glucono-1,5-lactone lactonohydrolase (EC 3.1.1.17, 3.1.1.18), encoded by NC_010628_1_7490903_7490055.
- GLCN -> H2O + 2-keto-3-deoxygluconate in the cytosol. D-gluconate hydro-lyase (2-dehydro-3-deoxy-D-gluconate-forming) (EC 4.2.1.140, 4.2.1.39), encoded by NC_010628_1_4774018_4772348.
- H2O + L-Arabinono-1,5-lactone -> H+ + L-Arabinonate in the cytosol. L-Arabinono-1,5-lactone lactonohydrolase (EC 3.1.1.17, 3.1.1.18), encoded by NC_010628_1_7490903_7490055.
- H2O + L-Gulonolactone <-> H+ + Gulonate in the cytosol. L-Gulono-1,4-lactone lactonohydrolase (EC 3.1.1.17, 3.1.1.18), encoded by NC_010628_1_7490903_7490055.
- H2O + 2-Oxepanone -> H+ + 6-Hydroxyhexanoate in the cytosol. epsilon-Caprolactone lactonohydrolase (EC 3.1.1.17, 3.1.1.18), encoded by NC_010628_1_7490903_7490055.
- 3-Phospho-D-erythronate <-> H2O + Phosphoenol-4-deoxy-3-tetrulosonate in the cytosol. 3-Phospho-D-erythronate hydro-lyase (EC 4.2.1.11), encoded by NC_010628_1_4408911_4407643.
- H2O + Dehydroascorbate -> 2,3-Dioxo-L-gulonate in the cytosol. L-Dehydroascorbate lactonohydrolase (EC 3.1.1.17, 3.1.1.18), encoded by NC_010628_1_7490903_7490055.
- H+ + CO2 + Acetyl-CoA + 2 Reducedferredoxin <-> Pyruvate + CoA + 2 Oxidizedferredoxin in the cytosol. pyruvate ferredoxin oxidoreductase (EC 1.2.7.1), no gene assigned.
- ATP + Glycerate -> H+ + ADP + 2-Phospho-D-glycerate in the cytosol. ATP:(R)-glycerate 2-phosphotransferase (EC 2.7.1.165), no gene assigned.
- 2-Phospho-D-glycerate <-> H2O + Phosphoenolpyruvate in the cytosol. 2-phospho-D-glycerate hydro-lyase (phosphoenolpyruvate-forming) (EC 4.2.1.11), encoded by NC_010628_1_4408911_4407643.
- H+ + ADP + Phosphoenolpyruvate -> Pyruvate + ATP in the cytosol. ATP:pyruvate 2-O-phosphotransferase (EC 2.7.1.40), encoded by NC_010628_1_48087_46675 or NC_010628_1_5362188_5363921.
- H+ + Phosphoenolpyruvate + GDP -> Pyruvate + GTP in the cytosol. GTP:pyruvate 2-O-phosphotransferase (EC 2.7.1.40), encoded by NC_010628_1_48087_46675 or NC_010628_1_5362188_5363921.
- H+ + Phosphoenolpyruvate + CDP -> Pyruvate + CTP in the cytosol. CTP:pyruvate 2-O-phosphotransferase (EC 2.7.1.40), encoded by NC_010628_1_48087_46675 or NC_010628_1_5362188_5363921.
- H+ + UDP + Phosphoenolpyruvate -> Pyruvate + UTP in the cytosol. UTP:pyruvate 2-O-phosphotransferase (EC 2.7.1.40), encoded by NC_010628_1_48087_46675 or NC_010628_1_5362188_5363921.
- H+ + Phosphoenolpyruvate + IDP -> Pyruvate + ITP in the cytosol. ITP:pyruvate 2-O-phosphotransferase (EC 2.7.1.40), encoded by NC_010628_1_48087_46675 or NC_010628_1_5362188_5363921.
- H+ + Phosphoenolpyruvate + dADP -> Pyruvate + dATP in the cytosol. dATP:pyruvate 2-O-phosphotransferase (EC 2.7.1.40), encoded by NC_010628_1_48087_46675 or NC_010628_1_5362188_5363921.
- H+ + Phosphoenolpyruvate + dGDP -> Pyruvate + dGTP in the cytosol. dGTP:pyruvate 2-O-phosphotransferase (EC 2.7.1.40), encoded by NC_010628_1_48087_46675 or NC_010628_1_5362188_5363921.
- H+ + Phosphoenolpyruvate + NDP -> Pyruvate + NTP in the cytosol. NTP:pyruvate O2-phosphotransferase (EC 2.7.1.40), encoded by NC_010628_1_48087_46675 or NC_010628_1_5362188_5363921.

Genes: NC_010628_1_48087_46675, NC_010628_1_5362188_5363921, NC_010628_1_4408911_4407643, NC_010628_1_7490903_7490055, NC_010628_1_4774018_4772348

Subsystem: Entner-Doudoroff pathway II (non-phosphorylative)